One subsystem of Path2Models BMID000000141718, a genome-scale metabolic model of Rhizobium meliloti (strain 1021): 62 reactions and 142 genes.
The model assigns no subsystems; reactions are grouped by the KEGG pathway of their KEGG reaction, so a group may be only a fragment of its pathway. Arrows are two-way because the pipeline did not curate directions.

1. L-Glutamate:ammonia ligase (ADP-forming), EC 6.3.1.2
   H(+) + L-glutamine zwitterion + ADP + phosphate ⇌ NH4(+) + ATP + L-glutamate  (intracellular)
   Genes: SM_b20745 or SMc00762 or SMc00948 or SMc01594 or SMc01973 or SMc02352 or SMc02613 or SMc00486 or MetaCyc_GJF6_2564_MONOMER or MetaCyc_GJF6_4870_MONOMER or MetaCyc_GJF6_96_MONOMER or MetaCyc_GJF6_723_MONOMER or MetaCyc_GJF6_1681_MONOMER or MetaCyc_GJF6_2636_MONOMER

2. L-glutamate:NAD+ oxidoreductase (deaminating), EC 1.4.1.2, 1.4.1.3, 1.4.1.4
   H2O + NAD(+) + L-glutamate ⇌ H(+) + NADH(2-) + NH4(+) + 2-oxoglutarate  (intracellular)
   Genes: SMc04085 or SMa0228 or SMc01578 or SMc01814 or SMc04026 or SMc04028 or SMc04386

3. L-Glutamate:NADP+ oxidoreductase (deaminating), EC 1.4.1.13, 1.4.1.2, 1.4.1.3, 1.4.1.4
   H2O + NADP(+) + L-glutamate ⇌ H(+) + NH4(+) + 2-oxoglutarate + NADPH  (intracellular)
   Genes: SMa0228 or SMc01578 or SMc01814 or SMc04026 or SMc04028 or SMc04085 or SMc04386 or MetaCyc_GJF6_2503_MONOMER or MetaCyc_GJF6_2877_MONOMER or MetaCyc_GJF6_2878_MONOMER or MetaCyc_GJF6_5130_MONOMER

4. N2-Acetyl-L-ornithine:2-oxoglutarate aminotransferase, EC 2.6.1.11
   2-oxoglutarate + N(2)-acetyl-L-ornithine zwitterion ⇌ 2-acetamido-5-oxopentanoate + L-glutamate  (intracellular)
   Genes: SMc02138 or MetaCyc_GJF6_530_MONOMER

5. N-acetyl-L-glutamate-5-semialdehyde:NADP+ 5-oxidoreductase (phosphrylating), EC 1.2.1.38
   H(+) + N-acetyl-L-gamma-glutamyl phosphate(3-) + NADPH ⇌ 2-acetamido-5-oxopentanoate + NADP(+) + phosphate  (intracellular)
   Genes: SMc01801 or MetaCyc_GJF6_1267_MONOMER

6. (S)-1-pyrroline-5-carboxylate:NADP+ oxidoreductase, EC 1.5.1.12
   2 H2O + (S)-1-pyrroline-5-carboxylate + NADP(+) ⇌ H(+) + NADPH + L-glutamate  (intracellular)
   Genes: SMc02181 or MetaCyc_GJF6_478_MONOMER

7. L-Glutamine amidohydrolase, EC 1.4.1.13, 1.4.7.1, 3.5.1.2, 3.5.1.38, 4.3.3.6, 6.3.5.4, 6.3.5.5
   H2O + L-glutamine zwitterion ⇌ NH4(+) + L-glutamate  (intracellular)
   Genes: SMc00486 or SM_b20745 or SMc00762 or SMc00948 or SMc01594 or SMc01973 or SMc02352 or SMc02613 or MetaCyc_GJF6_3898_MONOMER or MetaCyc_GJF6_4167_MONOMER or MetaCyc_GJF6_4794_MONOMER or MetaCyc_GJF6_1612_MONOMER or MetaCyc_GJF6_1834_MONOMER or MetaCyc_GJF6_2375_MONOMER or MetaCyc_GJF6_2503_MONOMER or MetaCyc_GJF6_2877_MONOMER or MetaCyc_GJF6_2878_MONOMER

8. (S)-1-pyrroline-5-carboxylate:NAD+ oxidoreductase, EC 1.5.1.-, 1.5.1.12
   2 H2O + (S)-1-pyrroline-5-carboxylate + NAD(+) ⇌ H(+) + NADH(2-) + L-glutamate  (intracellular)
   Genes: SMc02181

9. acetyl-CoA:L-glutamate N-acetyltransferase, EC 2.1.4.1, 2.3.1.1
   H(+) + CoA + N-acetyl-L-glutamate(2-) ⇌ acetyl-CoA(4-) + L-glutamate  (intracellular)
   Genes: SMc02450 or MetaCyc_GJF6_450_MONOMER

10. N2-Acetyl-L-ornithine:L-glutamate N-acetyltransferase, EC 2.3.1.35
   L-ornithinium(1+) + N-acetyl-L-glutamate(2-) ⇌ N(2)-acetyl-L-ornithine zwitterion + L-glutamate  (intracellular)
   Genes: SMc02450 or SMa1836

11. N2-Acetyl-L-ornithine amidohydrolase, EC 3.5.1.14, 3.5.1.16
   H2O + N(2)-acetyl-L-ornithine zwitterion ⇌ L-ornithinium(1+) + acetate  (intracellular)
   Genes: SMa1836 or SMc02450 or MetaCyc_GJF6_6016_MONOMER

12. Carbamoyl-phosphate:L-ornithine carbamoyltransferase, EC 2.1.3.3
   H(+) + L-citrulline zwitterion + phosphate ⇌ L-ornithinium(1+) + carbamoyl phosphate(2-)  (intracellular)
   Genes: SMa0695 or MetaCyc_GJF6_531_MONOMER or MetaCyc_GJF6_5373_MONOMER

13. L-Arginine amidinohydrolase, EC 3.5.3.1
   H2O + L-argininium(1+) ⇌ L-ornithinium(1+) + urea  (intracellular)
   Genes: SMa1711 or SMc03091 or MetaCyc_GJF6_3078_MONOMER or MetaCyc_GJF6_5948_MONOMER

14. L-ornithine carboxy-lyase (putrescine-forming), EC 4.1.1.17
   H(+) + L-ornithinium(1+) ⇌ putrescine + CO(2)  (intracellular)
   Genes: SMa0680 or SMc02983 or MetaCyc_GJF6_5365_MONOMER or MetaCyc_GJF6_5366_MONOMER

15. Urea amidohydrolase, EC 3.5.1.5
   2 H(+) + urea + H2O ⇌ CO(2) + 2 NH4(+)  (intracellular)
   Genes: SMc01837 or SMc01939 or SMc01941 or MetaCyc_GJF6_2527_MONOMER or MetaCyc_GJF6_2530_MONOMER or MetaCyc_GJF6_2532_MONOMER

16. ATP:carbamate phosphotransferase, EC 2.7.2.2
   2 H(+) + carbamoyl phosphate(2-) + ADP ⇌ CO(2) + NH4(+) + ATP  (intracellular)
   Genes: SMa0697 or MetaCyc_GJF6_5374_MONOMER

17. L-arginine carboxy-lyase (agmatine-forming), EC 4.1.1.19
   H(+) + L-argininium(1+) ⇌ CO(2) + agmatinium(2+)  (intracellular)
   Genes: SMa0680 or SMa0682 or MetaCyc_GJF6_5366_MONOMER

18. Agmatine amidinohydrolase, EC 3.5.3.11
   H2O + agmatinium(2+) ⇌ urea + putrescine  (intracellular)
   Genes: SMc01802 or SMc01967 or MetaCyc_GJF6_1268_MONOMER or MetaCyc_GJF6_2558_MONOMER

19. putrescine:2-oxoglutarate aminotransferase, EC 2.6.1.29, 2.6.1.82
   putrescine + 2-oxoglutarate ⇌ 4-ammoniobutanal + L-glutamate  (intracellular)
   Genes: MetaCyc_GJF6_530_MONOMER

20. 4-aminobutanal:NAD+ 1-oxidoreductase, EC 1.2.1.-, 1.2.1.19, 1.2.1.3
   H2O + 4-ammoniobutanal + NAD(+) ⇌ 2 H(+) + NADH(2-) + 4-aminobutanoate  (intracellular)
   Genes: SMc01656 or SM_b20891 or SM_b21301 or SMa0796 or SMa1844 or SMa2213 or SMc01971 or SMc02689 or SMc04385 or MetaCyc_GJF6_2322_MONOMER

21. 4-Aminobutyraldehyde:NAD+ oxidoreductase, EC 1.2.1.3
   H2O + 4-ammoniobutanal + NADP(+) ⇌ 2 H(+) + 4-aminobutanoate + NADPH  (intracellular)
   Genes: SM_b20891 or SM_b21301 or SMa0796 or SMa1844 or SMa2213 or SMc01971 or SMc02689 or SMc04385

22. L-Proline:NAD+ 5-oxidoreductase, EC 1.5.1.2, 1.5.99.8
   H(+) + H(+) + NADH(2-) + (S)-1-pyrroline-5-carboxylate ⇌ L-proline + NAD(+)  (intracellular)
   Genes: SM_b20003 or SMc02677 or SMc02181

23. trans-4-Hydroxy-L-proline:NAD+ 5-oxidoreductase, EC 1.5.1.12, 1.5.1.2
   H(+) + H(+) + NADH(2-) + 1-pyrroline-3-hydroxy-5-carboxylate ⇌ NAD(+) + trans-4-hydroxy-L-proline zwitterion  (intracellular)
   Genes: SM_b20003 or SMc02677

24. trans-4-Hydroxy-L-proline:NADP+ 5-oxidoreductase, EC 1.5.1.12, 1.5.1.2
   H(+) + H(+) + NADPH + 1-pyrroline-3-hydroxy-5-carboxylate ⇌ NADP(+) + trans-4-hydroxy-L-proline zwitterion  (intracellular)
   Genes: SM_b20003 or SMc02677

25. trans-4-Hydroxy-L-proline:(acceptor) oxidoreductase, EC 1.5.-.-, 1.5.1.12, 1.5.99.8
   H(+) + FADH2 + 1-pyrroline-3-hydroxy-5-carboxylate ⇌ trans-4-hydroxy-L-proline zwitterion + FAD  (intracellular)
   Genes: SM_b20003 or SMc02677

26. trans-4-Hydroxy-L-proline 2-epimerase, EC 5.1.1.8
   cis-4-hydroxy-D-proline zwitterion ⇌ trans-4-hydroxy-L-proline zwitterion  (intracellular)
   Genes: MetaCyc_GJF6_3692_MONOMER

27. L-Proline:NADP+ 5-oxidoreductase, EC 1.5.1.2
   2 H(+) + (S)-1-pyrroline-5-carboxylate + NADPH ⇌ L-proline + NADP(+)  (intracellular)
   Genes: SM_b20003 or SMc02677 or SMc02181 or MetaCyc_GJF6_3438_MONOMER or MetaCyc_GJF6_2395_MONOMER

28. L-1-Pyrroline-3-hydroxy-5-carboxylate:NADP+ oxidoreductase, EC 1.5.1.12
   2 H2O + NADP(+) + 1-pyrroline-3-hydroxy-5-carboxylate ⇌ H(+) + 4-hydroxy-L-glutamate(1-) + NADPH  (intracellular)
   Genes: SMc02181

29. L-1-Pyrroline-3-hydroxy-5-carboxylate:NAD+ oxidoreductase, EC 1.5.1.-, 1.5.1.12
   2 H2O + NAD(+) + 1-pyrroline-3-hydroxy-5-carboxylate ⇌ H(+) + NADH(2-) + 4-hydroxy-L-glutamate(1-)  (intracellular)
   Genes: SMc02181 or MetaCyc_GJF6_478_MONOMER

30. L-erythro-4-Hydroxyglutamate:NAD+ oxidoreductase, EC 1.5.1.12, 1.5.99.8
   H2O + L-4-hydroxyglutamate semialdehyde + NAD(+) ⇌ 2 H(+) + NADH(2-) + 4-hydroxy-L-glutamate(1-)  (intracellular)
   Genes: SMc02181

31. L-erythro-4-hydroxyglutamate:2-oxoglutarate aminotransferase, EC 2.6.1.1, 2.6.1.23
   2-oxoglutarate + 4-hydroxy-L-glutamate(1-) ⇌ L-glutamate + D-4-hydroxy-2-oxoglutarate  (intracellular)
   Genes: SMc01578 or SMc04386 or SMa0093 or SMc01047

32. D-Aspartate:2-oxoglutarate aminotransferase, EC 2.6.1.21
   4-hydroxy-L-glutamate(1-) + oxaloacetate ⇌ D-4-hydroxy-2-oxoglutarate + D-aspartate(1-)  (intracellular)
   Genes: SMa0093 or SMc01047 or SMc01578 or SMc04386

33. D-4-Hydroxy-2-oxoglutarate glyoxylate-lyase, EC 4.1.1.3, 4.1.2.14, 4.1.3.16
   pyruvate + glyoxylate ⇌ D-4-hydroxy-2-oxoglutarate  (intracellular)
   Genes: SMc02043 or SMc03153

34. L-Glutamate 5-semialdehyde:NAD+ oxidoreductase, EC 1.5.1.12
   H2O + L-glutamic 5-semialdehyde zwitterion + NAD(+) ⇌ 2 H(+) + NADH(2-) + L-glutamate  (intracellular)
   Genes: SMc02181

35. ATP:L-glutamate 5-phosphotransferase, EC 2.7.2.11
   ATP + L-glutamate ⇌ L-gamma-glutamyl phosphate(2-) + ADP  (intracellular)
   Genes: SMc03252 or SMc03776 or MetaCyc_GJF6_3185_MONOMER or MetaCyc_GJF6_3248_MONOMER

36. L-glutamate-5-semialdehyde:NADP+ 5-oxidoreductase (phosphorylating), EC 1.2.1.41
   H(+) + L-gamma-glutamyl phosphate(2-) + NADPH ⇌ L-glutamic 5-semialdehyde zwitterion + NADP(+) + phosphate  (intracellular)
   Genes: SMc03777 or MetaCyc_GJF6_3249_MONOMER

37. R03314
   H(+) + H2O + (S)-1-pyrroline-5-carboxylate ⇌ L-glutamic 5-semialdehyde zwitterion  (intracellular)

38. L-Arginine,NADPH:oxygen oxidoreductase (nitric-oxide-forming), EC 1.14.13.165, 1.14.13.39
   4 H2O + 2 L-citrulline zwitterion + 2 nitric oxide + 3 NADP(+) ⇌ H(+) + 4 dioxygen + 3 NADPH + 2 L-argininium(1+)  (intracellular)
   Genes: SMa0693 or SMa1670

39. 2-(Nomega-L-arginino)succinate arginine-lyase (fumarate-forming), EC 4.3.2.1
   L-argininium(1+) + fumarate(2-) ⇌ (N(omega)-L-arginino)succinate(1-)  (intracellular)
   Genes: SM_b21094 or SMc00725 or MetaCyc_GJF6_4110_MONOMER or MetaCyc_GJF6_2712_MONOMER

40. L-Citrulline:L-aspartate ligase (AMP-forming), EC 6.3.4.5
   H(+) + diphosphate(3-) + AMP + (N(omega)-L-arginino)succinate(1-) ⇌ L-citrulline zwitterion + ATP + L-aspartate(1-)  (intracellular)
   Genes: SMc03826 or MetaCyc_GJF6_3300_MONOMER

41. L-Arginine iminohydrolase, EC 3.5.3.15, 3.5.3.6
   H2O + L-argininium(1+) ⇌ NH4(+) + L-citrulline zwitterion  (intracellular)
   Genes: SMa0693 or SMa1670 or MetaCyc_GJF6_5372_MONOMER or MetaCyc_GJF6_5925_MONOMER

42. N-acetyl-L-citrulline amidohydrolase, EC 3.5.1.16, 3.5.1.-
   H2O + N-acetyl-L-citrullinate ⇌ L-citrulline zwitterion + acetate  (intracellular)
   Genes: SMa1836 or MetaCyc_GJF6_6016_MONOMER

43. 4-Guanidinobutanamide amidohydrolase, EC 3.5.1.4
   H2O + 4-guanidiniumylbutanamide(1+) ⇌ 4-guanidinobutanoic acid zwitterion + NH4(+)  (intracellular)
   Genes: SMa1377 or SMa2363 or MetaCyc_GJF6_5763_MONOMER or MetaCyc_GJF6_6278_MONOMER or MetaCyc_GJF6_2242_MONOMER or MetaCyc_GJF6_3170_MONOMER

44. R07415, EC 1.4.3.-
   gamma-L-glutamylputrescinium(1+) + H2O + dioxygen ⇌ gamma-glutamyl-gamma-aminobutyraldehyde + NH4(+) + hydrogen peroxide  (intracellular)
   Genes: SMc01972

45. N-Acetylputrescine:oxygen oxidoreductase(deaminating)(flavin-containing), EC 1.4.3.4
   H(+) + NH4(+) + 4-acetamidobutanal + hydrogen peroxide ⇌ H(+) + N-acetylputrescinium + H2O + dioxygen  (intracellular)
   Genes: SM_b21110 or MetaCyc_GJF6_4126_MONOMER

46. L-ornithine ammonia-lyase (cyclizing; L-proline-forming), EC 4.3.1.12
   L-ornithinium(1+) ⇌ L-proline + NH4(+)  (intracellular)
   Genes: SM_b20433 or SM_b21494 or SMa0486 or SMa1871 or MetaCyc_GJF6_5262_MONOMER or MetaCyc_GJF6_3853_MONOMER or MetaCyc_GJF6_4757_MONOMER

47. Creatinine iminohydrolase, EC 3.5.4.1, 3.5.4.21
   H(+) + creatinine + H2O ⇌ NH4(+) + N-methylhydantoin  (intracellular)
   Genes: SM_b20128 or SMa2371 or SMc02420

48. Carbon-dioxide:ammonia ligase (ADP-forming,carbamate-phosphorylating), EC 6.3.4.16
   3 H(+) + carbamoyl phosphate(2-) + 2 ADP + phosphate ⇌ CO(2) + NH4(+) + H2O + 2 ATP  (intracellular)
   Genes: SMa0697

49. carboxyspermidine carboxy-lyase (spermidine-forming), EC 4.1.1.-, 4.1.1.96
   H(+) + carboxyspermidine ⇌ spermidine(3+) + CO(2)  (intracellular)
   Genes: SM_b21631

50. carboxynorspermidine carboxy-lyase (norspermidine-forming), EC 4.1.1.-, 4.1.1.96
   H(+) + carboxynorspermidine ⇌ CO(2) + bis(3-azaniumylpropyl)azanium  (intracellular)
   Genes: SM_b21631 or MetaCyc_GJF6_4983_MONOMER

51. N2-succinyl-L-arginine iminohydrolase (decarboxylating), EC 2.6.1.69, 3.5.3.23
   2 H(+) + N(2)-(3-carboxylatopropionyl)-L-arginine(1-) + 2 H2O ⇌ N(2)-succinyl-L-ornithinate(1-) + CO(2) + 2 NH4(+)  (intracellular)

52. 1-Pyrroline-4-hydroxy-2-carboxylate aminohydrolase (decyclizing), EC 3.5.4.22
   H(+) + 4-hydroxy-1-pyrroline-2-carboxylate + H2O ⇌ NH4(+) + 2,5-dioxopentanoate  (intracellular)
   Genes: MetaCyc_GJF6_3192_MONOMER

53. N2-succinyl-L-ornithine:2-oxoglutarate 5-aminotransferase, EC 2.6.1.81
   N(2)-succinyl-L-ornithinate(1-) + 2-oxoglutarate ⇌ N-succinyl-L-glutamic 5-semialdehyde(2-) + L-glutamate  (intracellular)
   Genes: MetaCyc_GJF6_530_MONOMER

54. N-succinyl-L-glutamate amidohydrolase, EC 3.5.1.96
   succinate(2-) + L-glutamate ⇌ N-(3-carboxylatopropanoyl)-L-glutamate(3-) + H2O  (intracellular)

55. N-succinyl-L-glutamate 5-semialdehyde:NAD+ oxidoreductase, EC 1.2.1.71
   2 H(+) + NADH(2-) + N-(3-carboxylatopropanoyl)-L-glutamate(3-) ⇌ N-succinyl-L-glutamic 5-semialdehyde(2-) + H2O + NAD(+)  (intracellular)
   Genes: MetaCyc_GJF6_5782_MONOMER or MetaCyc_GJF6_6198_MONOMER or MetaCyc_GJF6_3798_MONOMER or MetaCyc_GJF6_3824_MONOMER or MetaCyc_GJF6_4412_MONOMER or MetaCyc_GJF6_4987_MONOMER or MetaCyc_GJF6_2266_MONOMER or MetaCyc_GJF6_2406_MONOMER or MetaCyc_GJF6_2562_MONOMER or MetaCyc_GJF6_3381_MONOMER or MetaCyc_GJF6_3383_MONOMER

56. N4-Acetylaminobutanal:NAD+ oxidoreductase, EC 1.2.1.3
   2 H(+) + NADH(2-) + 4-acetamidobutanoate ⇌ 4-acetamidobutanal + H2O + NAD(+)  (intracellular)
   Genes: SM_b20891 or SM_b21301 or SMa0796 or SMa1844 or SMa2213 or SMc01971 or SMc02689 or SMc04385 or MetaCyc_GJF6_5125_MONOMER or MetaCyc_GJF6_5782_MONOMER or MetaCyc_GJF6_6198_MONOMER or MetaCyc_GJF6_3798_MONOMER or MetaCyc_GJF6_3824_MONOMER or MetaCyc_GJF6_4412_MONOMER or MetaCyc_GJF6_4987_MONOMER or MetaCyc_GJF6_2266_MONOMER or MetaCyc_GJF6_2406_MONOMER or MetaCyc_GJF6_2562_MONOMER or MetaCyc_GJF6_3381_MONOMER or MetaCyc_GJF6_3383_MONOMER or MetaCyc_GJF6_4240_MONOMER or MetaCyc_GJF6_6019_MONOMER

57. L-proline:(acceptor) oxidoreductase, EC 1.5.99.8
   H(+) + AH2 + (S)-1-pyrroline-5-carboxylate ⇌ L-proline + an oxidized electron acceptor  (intracellular)
   Genes: SMc02181 or SM_b20003 or SMc02677

58. R00135, EC 3.4.11.5
   H2O + a peptide ⇌ L-proline + a peptide  (intracellular)
   Genes: SMc02547 or SMc04031

59. proline racemase, EC 5.1.1.4
   D-proline zwitterion ⇌ L-proline  (intracellular)
   Genes: MetaCyc_GJF6_3694_MONOMER

60. L-arginine:pyruvate aminotransferase, EC 2.6.1.84
   pyruvate + L-argininium(1+) ⇌ 5-guanidino-2-oxopentanoate + L-alanine zwitterion  (intracellular)
   Genes: SMc02262

61. ATP:N-acetyl-L-glutamate 5-phosphotransferase, EC 2.7.2.8
   ATP + N-acetyl-L-glutamate(2-) ⇌ N-acetyl-L-gamma-glutamyl phosphate(3-) + ADP  (intracellular)
   Genes: SMc01726 or MetaCyc_GJF6_450_MONOMER

62. Creatinine amidohydrolase, EC 3.5.2.10
   creatinine + H2O ⇌ creatine zwitterion  (intracellular)
   Genes: SMc02977

Subsystem: Arginine and proline metabolism